Transport, extracellular in an organism or community that the file does not name
Subsystem of Psychrobacter_sp_S18_bc14_testmultiplegenomes (TheMEMOLab/SalmonMicrobialGenomeAtlas_SMGA), a genome-scale metabolic model of an organism or community that the file does not name. It holds 92 reactions and 98 genes.

- 1,2-Diacyl-sn-glycerol (dioctadecanoyl, n-C18:0) [extracellular space] => 1,2-Diacyl-sn-glycerol (dioctadecanoyl, n-C18:0) [cytosol]. 1,2 diacylglycerol transport (extracellular to cytoplasm, n-C18:0), no gene assigned.
- 2-Hydroxyphenylacetate [extracellular space] + proton [extracellular space] <=> 2-Hydroxyphenylacetate [cytosol] + proton [cytosol]. 2-Hydroxyphenylacetate transport in via proton symport reversible, no gene assigned.
- Acetoacetate [extracellular space] + proton [extracellular space] <=> Acetoacetate [cytosol] + proton [cytosol]. Acetoacetate Transport via Proton Symport, encoded by Psychrobacter_sp._S18_bc14__testmultiplegenomes.RAST.CDS.217 or Psychrobacter_sp._S18_bc14__testmultiplegenomes.RAST.CDS.216.
- Acetaldehyde [extracellular space] <=> Acetaldehyde [cytosol]. Acetaldehyde Reversible Transport, no gene assigned.
- Acetate [extracellular space] <=> Acetate [cytosol]. acetate transporter, no gene assigned.
- Adenosylcobalamin [extracellular space] + ATP [cytosol] + Water [cytosol] => Adenosylcobalamin [cytosol] + ADP [cytosol] + proton [cytosol] + hydrogenphosphate [cytosol]. Adenosylcobalamin transport via ABC system, encoded by Psychrobacter_sp._S18_bc14__testmultiplegenomes.RAST.CDS.259.
- 2-Oxoglutarate [extracellular space] + proton [extracellular space] <=> 2-Oxoglutarate [cytosol] + proton [cytosol]. 2-oxoglutarate reversible transport via symport, encoded by Psychrobacter_sp._S18_bc14__testmultiplegenomes.RAST.CDS.1677 or Psychrobacter_sp._S18_bc14__testmultiplegenomes.RAST.CDS.1676.
- L-alanine [extracellular space] + proton [extracellular space] => L-alanine [cytosol] + proton [cytosol]. L-alanine transport in via proton symport, encoded by Psychrobacter_sp._S18_bc14__testmultiplegenomes.RAST.CDS.1996.
- L-alanine [extracellular space] + Sodium [extracellular space] <=> L-alanine [cytosol] + Sodium [cytosol]. Alanine-Sodium symporter, encoded by Psychrobacter_sp._S18_bc14__testmultiplegenomes.RAST.CDS.1996.
- L-asparagine [extracellular space] + proton [extracellular space] <=> L-asparagine [cytosol] + proton [cytosol]. L-asparagine reversible transport via proton symport, no gene assigned.
- L-aspartate [extracellular space] + ATP [cytosol] + Water [cytosol] => ADP [cytosol] + L-aspartate [cytosol] + proton [cytosol] + hydrogenphosphate [cytosol]. L-aspartate transport via ABC system (EC 3.6.3.21), encoded by (Psychrobacter_sp._S18_bc14__testmultiplegenomes.RAST.CDS.2860 or Psychrobacter_sp._S18_bc14__testmultiplegenomes.RAST.CDS.2859) or Psychrobacter_sp._S18_bc14__testmultiplegenomes.RAST.CDS.2857 or Psychrobacter_sp._S18_bc14__testmultiplegenomes.RAST.CDS.2858 or Psychrobacter_sp._S18_bc14__testmultiplegenomes.RAST.CDS.2856.
- L-aspartate [extracellular space] + proton [extracellular space] <=> L-aspartate [cytosol] + proton [cytosol]. L-aspartate reversible transport via proton symport, encoded by Psychrobacter_sp._S18_bc14__testmultiplegenomes.RAST.CDS.1817 or Psychrobacter_sp._S18_bc14__testmultiplegenomes.RAST.CDS.312.
- (R)-3-hydroxybutyrate [extracellular space] <=> (R)-3-hydroxybutyrate [cytosol]. Transport of (R)-3-hydroxybutanoate [extraorganism-cytosol](passive), encoded by Psychrobacter_sp._S18_bc14__testmultiplegenomes.RAST.CDS.1107 or Psychrobacter_sp._S18_bc14__testmultiplegenomes.RAST.CDS.1106.
- Biotin [extracellular space] + proton [extracellular space] <=> Biotin [cytosol] + proton [cytosol]. Biotin Reversible Transport via Proton Symport, no gene assigned.
- Butyrate [extracellular space] + proton [extracellular space] <=> Butyrate [cytosol] + proton [cytosol]. Butyrate Transport via Proton Symport, Reversible, encoded by Psychrobacter_sp._S18_bc14__testmultiplegenomes.RAST.CDS.216 or Psychrobacter_sp._S18_bc14__testmultiplegenomes.RAST.CDS.217.
- calcium(2+) [extracellular space] + proton [cytosol] => calcium(2+) [cytosol] + proton [extracellular space]. Calcium transport via proton antiport, irreversible, encoded by Psychrobacter_sp._S18_bc14__testmultiplegenomes.RAST.CDS.2631.
- ATP [cytosol] + Cob(I)alamin [extracellular space] + Water [cytosol] => ADP [cytosol] + Cob(I)alamin [cytosol] + proton [cytosol] + hydrogenphosphate [cytosol]. Cob(1)alamin transport via ABC system (EC 3.6.3.33), encoded by Psychrobacter_sp._S18_bc14__testmultiplegenomes.RAST.CDS.259 and (Psychrobacter_sp._S18_bc14__testmultiplegenomes.RAST.CDS.477 or Psychrobacter_sp._S18_bc14__testmultiplegenomes.RAST.CDS.476).
- ATP [cytosol] + Cob(II)alamin [extracellular space] + Water [cytosol] => ADP [cytosol] + Cob(II)alamin [cytosol] + proton [cytosol] + hydrogenphosphate [cytosol]. Cob(II)alamin transport via ABC system, encoded by Psychrobacter_sp._S18_bc14__testmultiplegenomes.RAST.CDS.259.
- ATP [cytosol] + Cadmium [cytosol] + Water [cytosol] => ADP [cytosol] + Cadmium [extracellular space] + proton [cytosol] + hydrogenphosphate [cytosol]. cadmium transport out via ABC system (EC 3.6.3.3, 3.6.3.46), encoded by Psychrobacter_sp._S18_bc14__testmultiplegenomes.RAST.CDS.1471 or Psychrobacter_sp._S18_bc14__testmultiplegenomes.RAST.CDS.3340 or Psychrobacter_sp._S18_bc14__testmultiplegenomes.RAST.CDS.3598 or Psychrobacter_sp._S18_bc14__testmultiplegenomes.RAST.CDS.3405 or Psychrobacter_sp._S18_bc14__testmultiplegenomes.RAST.CDS.3599 or Psychrobacter_sp._S18_bc14__testmultiplegenomes.RAST.CDS.3404 or Psychrobacter_sp._S18_bc14__testmultiplegenomes.RAST.CDS.3341 or Psychrobacter_sp._S18_bc14__testmultiplegenomes.RAST.CDS.3339.
- Cadmium [cytosol] + proton [extracellular space] + potassium [extracellular space] <=> Cadmium [extracellular space] + proton [cytosol] + potassium [cytosol]. cadmium transport out via antiport, reversible, encoded by Psychrobacter_sp._S18_bc14__testmultiplegenomes.RAST.CDS.3561 or Psychrobacter_sp._S18_bc14__testmultiplegenomes.RAST.CDS.3362 or Psychrobacter_sp._S18_bc14__testmultiplegenomes.RAST.CDS.3363 or Psychrobacter_sp._S18_bc14__testmultiplegenomes.RAST.CDS.1148.
- potassium [extracellular space] <=> potassium [cytosol]. potassium transport via uniport reversible (facilitated diffusion), no gene assigned.
- proton [extracellular space] + potassium [cytosol] => proton [cytosol] + potassium [extracellular space]. potassium proton antiporter irreversible, encoded by Psychrobacter_sp._S18_bc14__testmultiplegenomes.RAST.CDS.2147.
- proton [extracellular space] + potassium [extracellular space] + Zinc [cytosol] <=> proton [cytosol] + potassium [cytosol] + Zinc [extracellular space]. Zinc transport out via antiport, encoded by Psychrobacter_sp._S18_bc14__testmultiplegenomes.RAST.CDS.1148 or Psychrobacter_sp._S18_bc14__testmultiplegenomes.RAST.CDS.3561 or Psychrobacter_sp._S18_bc14__testmultiplegenomes.RAST.CDS.3362 or Psychrobacter_sp._S18_bc14__testmultiplegenomes.RAST.CDS.3363.
- ATP [cytosol] + Water [cytosol] + Zinc [extracellular space] => ADP [cytosol] + proton [cytosol] + hydrogenphosphate [cytosol] + Zinc [cytosol]. zinc transport via ABC system (EC 3.6.3.5), encoded by Psychrobacter_sp._S18_bc14__testmultiplegenomes.RAST.CDS.2111 or Psychrobacter_sp._S18_bc14__testmultiplegenomes.RAST.CDS.2114 or Psychrobacter_sp._S18_bc14__testmultiplegenomes.RAST.CDS.2113.
- Choline [extracellular space] + proton [extracellular space] <=> Choline [cytosol] + proton [cytosol]. choline transport via proton symport, reversible, encoded by (Psychrobacter_sp._S18_bc14__testmultiplegenomes.RAST.CDS.164 or Psychrobacter_sp._S18_bc14__testmultiplegenomes.RAST.CDS.958 or Psychrobacter_sp._S18_bc14__testmultiplegenomes.RAST.CDS.960 or Psychrobacter_sp._S18_bc14__testmultiplegenomes.RAST.CDS.961 or Psychrobacter_sp._S18_bc14__testmultiplegenomes.RAST.CDS.1422 or Psychrobacter_sp._S18_bc14__testmultiplegenomes.RAST.CDS.163 or Psychrobacter_sp._S18_bc14__testmultiplegenomes.RAST.CDS.1421 or Psychrobacter_sp._S18_bc14__testmultiplegenomes.RAST.CDS.959) or (Psychrobacter_sp._S18_bc14__testmultiplegenomes.RAST.CDS.2136 or Psychrobacter_sp._S18_bc14__testmultiplegenomes.RAST.CDS.2137).
- 2 Chloride [extracellular space] + proton [cytosol] <=> 2 Chloride [cytosol] + proton [extracellular space]. Chloride/proton antiport, no gene assigned.
- Carbon dioxide [extracellular space] <=> Carbon dioxide [cytosol]. CO2 Transporter via Diffusion, no gene assigned.
- Co2+ [cytosol] <=> Co2+ [extracellular space]. cobalt transport in/out via permease (no H+), encoded by Psychrobacter_sp._S18_bc14__testmultiplegenomes.RAST.CDS.1411 or Psychrobacter_sp._S18_bc14__testmultiplegenomes.RAST.CDS.1410.
- L-cysteine [extracellular space] + proton [extracellular space] <=> L-cysteine [cytosol] + proton [cytosol]. L-cysteine reversible transport via proton symport, no gene assigned.
- D-alanine [extracellular space] + proton [extracellular space] <=> D-alanine [cytosol] + proton [cytosol]. D-Alanine Transport via Proton Symport, encoded by Psychrobacter_sp._S18_bc14__testmultiplegenomes.RAST.CDS.1996.
- laurate [extracellular space] <=> laurate [cytosol]. Fatty acid (dodecanoate) transport via facilitated irreversible diffusion, no gene assigned.
- 2-Dehydro-3-deoxy-D-gluconate [extracellular space] + proton [extracellular space] <=> 2-Dehydro-3-deoxy-D-gluconate [cytosol] + proton [cytosol]. 2-dehydro-3-deoxy-D-gluconate transport via proton symport, reversible, encoded by Psychrobacter_sp._S18_bc14__testmultiplegenomes.RAST.CDS.302 or Psychrobacter_sp._S18_bc14__testmultiplegenomes.RAST.CDS.301.
- proton [extracellular space] + D-lactate [extracellular space] <=> proton [cytosol] + D-lactate [cytosol]. D-Lactate Transport via Proton Symport, no gene assigned.
- Ethanol [extracellular space] + proton [extracellular space] <=> Ethanol [cytosol] + proton [cytosol]. ethanol reversible transport via proton symport, no gene assigned.
- glycolaldehyde [extracellular space] <=> glycolaldehyde [cytosol]. Glycoaldehydye reversible transport, no gene assigned.
- ATP [cytosol] + L-glutamate [extracellular space] + Water [cytosol] => ADP [cytosol] + L-glutamate [cytosol] + proton [cytosol] + hydrogenphosphate [cytosol]. L-glutamate transport via ABC system (EC 3.6.3.21), encoded by (Psychrobacter_sp._S18_bc14__testmultiplegenomes.RAST.CDS.2860 or Psychrobacter_sp._S18_bc14__testmultiplegenomes.RAST.CDS.2859) or Psychrobacter_sp._S18_bc14__testmultiplegenomes.RAST.CDS.2857 or Psychrobacter_sp._S18_bc14__testmultiplegenomes.RAST.CDS.2858 or Psychrobacter_sp._S18_bc14__testmultiplegenomes.RAST.CDS.2856.
- L-glutamate [extracellular space] + proton [extracellular space] <=> L-glutamate [cytosol] + proton [cytosol]. L-glutamate transport via proton symport, reversible, encoded by Psychrobacter_sp._S18_bc14__testmultiplegenomes.RAST.CDS.1817 or Psychrobacter_sp._S18_bc14__testmultiplegenomes.RAST.CDS.312.
- glycine betaine [extracellular space] + proton [extracellular space] <=> glycine betaine [cytosol] + proton [cytosol]. Glycine betaine transport via proton symport, reversible, encoded by (Psychrobacter_sp._S18_bc14__testmultiplegenomes.RAST.CDS.2137 or Psychrobacter_sp._S18_bc14__testmultiplegenomes.RAST.CDS.2136) or Psychrobacter_sp._S18_bc14__testmultiplegenomes.RAST.CDS.94.
- Water [extracellular space] <=> Water [cytosol]. H2O Transport via Diffusion, no gene assigned.
- ATP [cytosol] + Water [cytosol] + Protoheme [extracellular space] => ADP [cytosol] + proton [cytosol] + Protoheme [cytosol] + hydrogenphosphate [cytosol]. Heme transport via ABC system (EC 3.6.3.41), encoded by (Psychrobacter_sp._S18_bc14__testmultiplegenomes.RAST.CDS.1807 or Psychrobacter_sp._S18_bc14__testmultiplegenomes.RAST.CDS.1806) or Psychrobacter_sp._S18_bc14__testmultiplegenomes.RAST.CDS.1805 or Psychrobacter_sp._S18_bc14__testmultiplegenomes.RAST.CDS.1808 or Psychrobacter_sp._S18_bc14__testmultiplegenomes.RAST.CDS.1804.
- ATP [cytosol] + Water [cytosol] + Hg2+ [cytosol] => ADP [cytosol] + proton [cytosol] + Hg2+ [extracellular space] + hydrogenphosphate [cytosol]. Mercury (Hg+2) ABC transporter, encoded by Psychrobacter_sp._S18_bc14__testmultiplegenomes.RAST.CDS.3598 or Psychrobacter_sp._S18_bc14__testmultiplegenomes.RAST.CDS.3405 or Psychrobacter_sp._S18_bc14__testmultiplegenomes.RAST.CDS.3599 or Psychrobacter_sp._S18_bc14__testmultiplegenomes.RAST.CDS.3404 or Psychrobacter_sp._S18_bc14__testmultiplegenomes.RAST.CDS.3341 or Psychrobacter_sp._S18_bc14__testmultiplegenomes.RAST.CDS.3339 or Psychrobacter_sp._S18_bc14__testmultiplegenomes.RAST.CDS.1471 or Psychrobacter_sp._S18_bc14__testmultiplegenomes.RAST.CDS.3340.
- ATP [cytosol] + Water [cytosol] + L-histidine [extracellular space] => ADP [cytosol] + proton [cytosol] + L-histidine [cytosol] + hydrogenphosphate [cytosol]. L-histidine transport via ABC system (EC 3.6.3.21), encoded by (Psychrobacter_sp._S18_bc14__testmultiplegenomes.RAST.CDS.2844 or Psychrobacter_sp._S18_bc14__testmultiplegenomes.RAST.CDS.2843) or Psychrobacter_sp._S18_bc14__testmultiplegenomes.RAST.CDS.931 or Psychrobacter_sp._S18_bc14__testmultiplegenomes.RAST.CDS.931 or Psychrobacter_sp._S18_bc14__testmultiplegenomes.RAST.CDS.930.
- proton [extracellular space] + L-isoleucine [extracellular space] <=> proton [cytosol] + L-isoleucine [cytosol]. L-isoleucine reversible transport via proton symport, no gene assigned.
- ATP [cytosol] + Water [cytosol] + L-lysine [extracellular space] => ADP [cytosol] + proton [cytosol] + L-lysine [cytosol] + hydrogenphosphate [cytosol]. L-lysine transport via ABC system (EC 3.6.3.21), encoded by Psychrobacter_sp._S18_bc14__testmultiplegenomes.RAST.CDS.2844 or Psychrobacter_sp._S18_bc14__testmultiplegenomes.RAST.CDS.2843.
- L-malate [extracellular space] + Sodium [extracellular space] <=> L-malate [cytosol] + Sodium [cytosol]. na1[c]/malate symporter, encoded by Psychrobacter_sp._S18_bc14__testmultiplegenomes.RAST.CDS.1677 or Psychrobacter_sp._S18_bc14__testmultiplegenomes.RAST.CDS.1676.
- proton [extracellular space] + L-malate [extracellular space] <=> proton [cytosol] + L-malate [cytosol]. L-malate reversible transport via proton symport, encoded by Psychrobacter_sp._S18_bc14__testmultiplegenomes.RAST.CDS.1676 or Psychrobacter_sp._S18_bc14__testmultiplegenomes.RAST.CDS.1677.
- ATP [cytosol] + Water [cytosol] + D-Methionine [extracellular space] => ADP [cytosol] + proton [cytosol] + D-Methionine [cytosol] + hydrogenphosphate [cytosol]. D-methionine transport via ABC system, encoded by Psychrobacter_sp._S18_bc14__testmultiplegenomes.RAST.CDS.1801 and Psychrobacter_sp._S18_bc14__testmultiplegenomes.RAST.CDS.1800.
- ATP [cytosol] + Water [cytosol] + L-Methionine Sulfoxide [extracellular space] => ADP [cytosol] + proton [cytosol] + L-Methionine Sulfoxide [cytosol] + hydrogenphosphate [cytosol]. L-methionine S-oxide transport via ABC system, encoded by Psychrobacter_sp._S18_bc14__testmultiplegenomes.RAST.CDS.1801 and Psychrobacter_sp._S18_bc14__testmultiplegenomes.RAST.CDS.1800.
- ATP [cytosol] + Water [cytosol] + L-methionine-R-sulfoxide [extracellular space] => ADP [cytosol] + proton [cytosol] + L-methionine-R-sulfoxide [cytosol] + hydrogenphosphate [cytosol]. L-methionine R-oxide transport via ABC system, encoded by Psychrobacter_sp._S18_bc14__testmultiplegenomes.RAST.CDS.1800 and Psychrobacter_sp._S18_bc14__testmultiplegenomes.RAST.CDS.1801.
- ATP [cytosol] + Water [cytosol] + L-methionine [extracellular space] => ADP [cytosol] + proton [cytosol] + L-methionine [cytosol] + hydrogenphosphate [cytosol]. L-methionine transport via ABC system, encoded by (Psychrobacter_sp._S18_bc14__testmultiplegenomes.RAST.CDS.1801 and Psychrobacter_sp._S18_bc14__testmultiplegenomes.RAST.CDS.1800) or Psychrobacter_sp._S18_bc14__testmultiplegenomes.RAST.CDS.1799.
- proton [extracellular space] + Mn2+ [extracellular space] => proton [cytosol] + Mn2+ [cytosol]. manganese transport in via proton symport, no gene assigned.
- proton [extracellular space] + Sodium [cytosol] => proton [cytosol] + Sodium [extracellular space]. sodium transport out via proton antiport, encoded by Psychrobacter_sp._S18_bc14__testmultiplegenomes.RAST.CDS.3421 or Psychrobacter_sp._S18_bc14__testmultiplegenomes.RAST.CDS.70 or Psychrobacter_sp._S18_bc14__testmultiplegenomes.RAST.CDS.266 or (Psychrobacter_sp._S18_bc14__testmultiplegenomes.RAST.CDS.2472 or Psychrobacter_sp._S18_bc14__testmultiplegenomes.RAST.CDS.2473) or (Psychrobacter_sp._S18_bc14__testmultiplegenomes.RAST.CDS.966 and Psychrobacter_sp._S18_bc14__testmultiplegenomes.RAST.CDS.207) or Psychrobacter_sp._S18_bc14__testmultiplegenomes.RAST.CDS.966 or (Psychrobacter_sp._S18_bc14__testmultiplegenomes.RAST.CDS.2188 or Psychrobacter_sp._S18_bc14__testmultiplegenomes.RAST.CDS.2189) or (Psychrobacter_sp._S18_bc14__testmultiplegenomes.RAST.CDS.1819 or Psychrobacter_sp._S18_bc14__testmultiplegenomes.RAST.CDS.1820) or Psychrobacter_sp._S18_bc14__testmultiplegenomes.RAST.CDS.1805 or Psychrobacter_sp._S18_bc14__testmultiplegenomes.RAST.CDS.1808 or Psychrobacter_sp._S18_bc14__testmultiplegenomes.RAST.CDS.1804 or (Psychrobacter_sp._S18_bc14__testmultiplegenomes.RAST.CDS.1807 or Psychrobacter_sp._S18_bc14__testmultiplegenomes.RAST.CDS.1806) or Psychrobacter_sp._S18_bc14__testmultiplegenomes.RAST.CDS.2156 or Psychrobacter_sp._S18_bc14__testmultiplegenomes.RAST.CDS.2589.
- Ammonium [extracellular space] <=> Ammonium [cytosol]. Transport of Ammonium ion, no gene assigned.
- ATP [cytosol] + Water [cytosol] + nickel [extracellular space] => ADP [cytosol] + proton [cytosol] + nickel [cytosol] + hydrogenphosphate [cytosol]. nickel transport via ABC system (EC 3.6.3.24), encoded by Psychrobacter_sp._S18_bc14__testmultiplegenomes.RAST.CDS.505.
- NMN [extracellular space] => NMN [cytosol]. NMN permease, encoded by Psychrobacter_sp._S18_bc14__testmultiplegenomes.RAST.CDS.1735 or Psychrobacter_sp._S18_bc14__testmultiplegenomes.RAST.CDS.529.
- proton [extracellular space] + Nitrite [extracellular space] <=> proton [cytosol] + Nitrite [cytosol]. nitrite transport in via proton symport, reversible, encoded by Psychrobacter_sp._S18_bc14__testmultiplegenomes.RAST.CDS.3438.
- proton [extracellular space] + Nitrate [extracellular space] => proton [cytosol] + Nitrate [cytosol]. nitrate transport in via proton symport, encoded by Psychrobacter_sp._S18_bc14__testmultiplegenomes.RAST.CDS.3438.
- O2 [extracellular space] => O2 [cytosol]. O2 transport in via diffusion, no gene assigned.
- ATP [cytosol] + Water [cytosol] + Ornithine [extracellular space] => ADP [cytosol] + proton [cytosol] + Ornithine [cytosol] + hydrogenphosphate [cytosol]. ornithine transport via ABC system (EC 3.6.3.21), encoded by Psychrobacter_sp._S18_bc14__testmultiplegenomes.RAST.CDS.2843 or Psychrobacter_sp._S18_bc14__testmultiplegenomes.RAST.CDS.2844.
- oxalate(2-) [cytosol] => oxalate(2-) [extracellular space]. Oxalate secretion by diffusion, no gene assigned.
- ATP [cytosol] + Water [cytosol] + Lead [cytosol] => ADP [cytosol] + proton [cytosol] + Lead [extracellular space] + hydrogenphosphate [cytosol]. Lead (Pb+2) ABC transporter, encoded by Psychrobacter_sp._S18_bc14__testmultiplegenomes.RAST.CDS.3340 or Psychrobacter_sp._S18_bc14__testmultiplegenomes.RAST.CDS.1471 or Psychrobacter_sp._S18_bc14__testmultiplegenomes.RAST.CDS.3599 or Psychrobacter_sp._S18_bc14__testmultiplegenomes.RAST.CDS.3405 or Psychrobacter_sp._S18_bc14__testmultiplegenomes.RAST.CDS.3598 or Psychrobacter_sp._S18_bc14__testmultiplegenomes.RAST.CDS.3339 or Psychrobacter_sp._S18_bc14__testmultiplegenomes.RAST.CDS.3404 or Psychrobacter_sp._S18_bc14__testmultiplegenomes.RAST.CDS.3341.
- proton [extracellular space] + L-phenylalanine [extracellular space] <=> proton [cytosol] + L-phenylalanine [cytosol]. L-phenylalanine reversible transport via proton symport, no gene assigned.
- ATP [cytosol] + Water [cytosol] + hydrogenphosphate [extracellular space] => ADP [cytosol] + proton [cytosol] + 2 hydrogenphosphate [cytosol]. phosphate transport via ABC system (EC 3.6.3.27), encoded by Psychrobacter_sp._S18_bc14__testmultiplegenomes.RAST.CDS.2475 or Psychrobacter_sp._S18_bc14__testmultiplegenomes.RAST.CDS.2476 or Psychrobacter_sp._S18_bc14__testmultiplegenomes.RAST.CDS.2478 or Psychrobacter_sp._S18_bc14__testmultiplegenomes.RAST.CDS.2477.
- proton [extracellular space] + hydrogenphosphate [extracellular space] <=> proton [cytosol] + hydrogenphosphate [cytosol]. Transport of Orthophosphate, encoded by Psychrobacter_sp._S18_bc14__testmultiplegenomes.RAST.CDS.3513.
- proton [extracellular space] + (R)-Pantothenate [extracellular space] <=> proton [cytosol] + (R)-Pantothenate [cytosol]. Pantothenate reversible transport via proton symport, no gene assigned.
- proton [cytosol] + Diphosphate [cytosol] => proton [extracellular space] + Diphosphate [extracellular space]. Diphosphate export via proton symport, encoded by Psychrobacter_sp._S18_bc14__testmultiplegenomes.RAST.CDS.3513.
- L-proline [extracellular space] <=> L-proline [cytosol]. Transport of Proline via Pat4, encoded by Psychrobacter_sp._S18_bc14__testmultiplegenomes.RAST.CDS.94.
- ATP [cytosol] + Water [cytosol] + L-proline [extracellular space] => ADP [cytosol] + proton [cytosol] + hydrogenphosphate [cytosol] + L-proline [cytosol]. L-proline transport via ABC system, encoded by Psychrobacter_sp._S18_bc14__testmultiplegenomes.RAST.CDS.931 or Psychrobacter_sp._S18_bc14__testmultiplegenomes.RAST.CDS.931 or Psychrobacter_sp._S18_bc14__testmultiplegenomes.RAST.CDS.930.
- proton [extracellular space] + L-proline [extracellular space] => proton [cytosol] + L-proline [cytosol]. L proline transport in via proton symport, encoded by Psychrobacter_sp._S18_bc14__testmultiplegenomes.RAST.CDS.94.
- Sodium [extracellular space] + L-proline [extracellular space] => Sodium [cytosol] + L-proline [cytosol]. Na+/Proline-L Symporter, encoded by Psychrobacter_sp._S18_bc14__testmultiplegenomes.RAST.CDS.1077.
- ATP [cytosol] + Water [cytosol] + Putrescine [extracellular space] => ADP [cytosol] + proton [cytosol] + hydrogenphosphate [cytosol] + Putrescine [cytosol]. Putrescine-ABC transport (EC 3.6.3.31), encoded by Psychrobacter_sp._S18_bc14__testmultiplegenomes.RAST.CDS.2724 or Psychrobacter_sp._S18_bc14__testmultiplegenomes.RAST.CDS.1869 or Psychrobacter_sp._S18_bc14__testmultiplegenomes.RAST.CDS.2726 or Psychrobacter_sp._S18_bc14__testmultiplegenomes.RAST.CDS.2725.
- Pyridoxal [extracellular space] <=> Pyridoxal [cytosol]. Transport of Pyridoxal, no gene assigned.
- proton [extracellular space] + Riboflavin [extracellular space] <=> proton [cytosol] + Riboflavin [cytosol]. riboflavin transport in via proton symport reversible, no gene assigned.
- ATP [cytosol] + Water [cytosol] + Siroheme [extracellular space] => ADP [cytosol] + proton [cytosol] + hydrogenphosphate [cytosol] + Siroheme [cytosol]. Siroheme transport via ABC system, no gene assigned.
- proton [extracellular space] + sulfate [extracellular space] <=> proton [cytosol] + sulfate [cytosol]. sulfate transport in via proton symport, encoded by Psychrobacter_sp._S18_bc14__testmultiplegenomes.RAST.CDS.2124 or Psychrobacter_sp._S18_bc14__testmultiplegenomes.RAST.CDS.1756.
- ATP [cytosol] + Water [cytosol] + Spermidine [extracellular space] => ADP [cytosol] + proton [cytosol] + hydrogenphosphate [cytosol] + Spermidine [cytosol]. spermidine transport via ABC system (EC 3.6.3.31), encoded by Psychrobacter_sp._S18_bc14__testmultiplegenomes.RAST.CDS.2724 or Psychrobacter_sp._S18_bc14__testmultiplegenomes.RAST.CDS.1869 or Psychrobacter_sp._S18_bc14__testmultiplegenomes.RAST.CDS.2726 or Psychrobacter_sp._S18_bc14__testmultiplegenomes.RAST.CDS.2725.
- proton [extracellular space] + Succinate [extracellular space] <=> proton [cytosol] + Succinate [cytosol]. succinate transport via proton symport, no gene assigned.
- ATP [cytosol] + Water [cytosol] + sulfate [extracellular space] => ADP [cytosol] + proton [cytosol] + hydrogenphosphate [cytosol] + sulfate [cytosol]. sulfate transport via ABC system (EC 3.6.3.25), encoded by Psychrobacter_sp._S18_bc14__testmultiplegenomes.RAST.CDS.564 and Psychrobacter_sp._S18_bc14__testmultiplegenomes.RAST.CDS.563 and (Psychrobacter_sp._S18_bc14__testmultiplegenomes.RAST.CDS.559 or Psychrobacter_sp._S18_bc14__testmultiplegenomes.RAST.CDS.561) and Psychrobacter_sp._S18_bc14__testmultiplegenomes.RAST.CDS.562.
- proton [cytosol] + Thiamin [extracellular space] <=> proton [extracellular space] + Thiamin [cytosol]. Thiamine Transport in via Proton Antiport, no gene assigned.
- proton [extracellular space] + Thymine [extracellular space] => proton [cytosol] + Thymine [cytosol]. thymine transport in via proton symport, encoded by Psychrobacter_sp._S18_bc14__testmultiplegenomes.RAST.CDS.759.
- proton [extracellular space] + L-tryptophan [extracellular space] <=> proton [cytosol] + L-tryptophan [cytosol]. L-tryptophan reversible transport via proton symport, no gene assigned.
- ATP [cytosol] + Water [cytosol] + thiosulfate(2-) [extracellular space] => ADP [cytosol] + proton [cytosol] + hydrogenphosphate [cytosol] + thiosulfate(2-) [cytosol]. thiosulfate transport via ABC system (EC 3.6.3.25), encoded by Psychrobacter_sp._S18_bc14__testmultiplegenomes.RAST.CDS.564 or (Psychrobacter_sp._S18_bc14__testmultiplegenomes.RAST.CDS.561 or Psychrobacter_sp._S18_bc14__testmultiplegenomes.RAST.CDS.559).
- proton [extracellular space] + tetradecanoate (n-C14:0) [extracellular space] => proton [cytosol] + tetradecanoate (n-C14:0) [cytosol]. Tetradecanoate transport via proton symport, no gene assigned.
- proton [extracellular space] + uracil [extracellular space] <=> proton [cytosol] + uracil [cytosol]. uracil transport in via proton symport reversible, encoded by Psychrobacter_sp._S18_bc14__testmultiplegenomes.RAST.CDS.759.
- proton [extracellular space] + L-valine [extracellular space] <=> proton [cytosol] + L-valine [cytosol]. L-valine reversible transport via proton symport, no gene assigned.
- L-glutamate [extracellular space] + Sodium [extracellular space] => L-glutamate [cytosol] + Sodium [cytosol]. Major Facilitator (Mfs) Tcdb:2.A.18.6.3, encoded by Psychrobacter_sp._S18_bc14__testmultiplegenomes.RAST.CDS.312 or Psychrobacter_sp._S18_bc14__testmultiplegenomes.RAST.CDS.1817 or Psychrobacter_sp._S18_bc14__testmultiplegenomes.RAST.CDS.2835.
- ATP [cytosol] + Cu2+ [extracellular space] + Water [cytosol] => ADP [cytosol] + Cu2+ [cytosol] + proton [cytosol] + hydrogenphosphate [cytosol]. Copper transport via ABC system (EC 3.6.3.4), encoded by Psychrobacter_sp._S18_bc14__testmultiplegenomes.RAST.CDS.1471 or Psychrobacter_sp._S18_bc14__testmultiplegenomes.RAST.CDS.3340 or Psychrobacter_sp._S18_bc14__testmultiplegenomes.RAST.CDS.1231 or Psychrobacter_sp._S18_bc14__testmultiplegenomes.RAST.CDS.3339 or Psychrobacter_sp._S18_bc14__testmultiplegenomes.RAST.CDS.3404 or Psychrobacter_sp._S18_bc14__testmultiplegenomes.RAST.CDS.3341 or Psychrobacter_sp._S18_bc14__testmultiplegenomes.RAST.CDS.3598 or Psychrobacter_sp._S18_bc14__testmultiplegenomes.RAST.CDS.3599 or Psychrobacter_sp._S18_bc14__testmultiplegenomes.RAST.CDS.3405.
- ATP [cytosol] + Cu2+ [cytosol] + Water [cytosol] => ADP [cytosol] + Cu2+ [extracellular space] + proton [cytosol] + hydrogenphosphate [cytosol]. Copper export via ATPase (EC 3.6.3, 3.6.3.4), encoded by Psychrobacter_sp._S18_bc14__testmultiplegenomes.RAST.CDS.3598 or Psychrobacter_sp._S18_bc14__testmultiplegenomes.RAST.CDS.3405 or Psychrobacter_sp._S18_bc14__testmultiplegenomes.RAST.CDS.3599 or Psychrobacter_sp._S18_bc14__testmultiplegenomes.RAST.CDS.3404 or Psychrobacter_sp._S18_bc14__testmultiplegenomes.RAST.CDS.3341 or Psychrobacter_sp._S18_bc14__testmultiplegenomes.RAST.CDS.3339 or Psychrobacter_sp._S18_bc14__testmultiplegenomes.RAST.CDS.1231 or Psychrobacter_sp._S18_bc14__testmultiplegenomes.RAST.CDS.1471 or Psychrobacter_sp._S18_bc14__testmultiplegenomes.RAST.CDS.3340.
- Fe3+ [cytosol] => Fe3+ [extracellular space]. Transport of Ferrous Iron into Blood, no gene assigned.
- ATP [cytosol] + Fe3+ [extracellular space] + Water [cytosol] => ADP [cytosol] + Fe3+ [cytosol] + proton [cytosol] + hydrogenphosphate [cytosol]. iron (III) transport via ABC system (EC 3.6.3.30), no gene assigned.
- ATP [cytosol] + Water [cytosol] + magnesium [extracellular space] => ADP [cytosol] + proton [cytosol] + magnesium [cytosol] + hydrogenphosphate [cytosol]. magnesium transport via ABC system (EC 3.6.3.2), no gene assigned.
- magnesium [cytosol] <=> magnesium [extracellular space]. magnesium transport in/out via permease (no H+), encoded by Psychrobacter_sp._S18_bc14__testmultiplegenomes.RAST.CDS.1411 or Psychrobacter_sp._S18_bc14__testmultiplegenomes.RAST.CDS.1410.